A KEGG organism pathway
Organism: Aeromonas sp. 1805 (Prokaryotes > Bacteria > other Gammaproteobacteria > Aeromonas)
Genes are placed on KEGG's reference pathway by orthology. The organism may not use every step.

Reactions:
  D-Glucose 1-phosphate => dTDP-glucose. dTTP + D-Glucose 1-phosphate <=> Diphosphate + dTDP-glucose (R02328, EC 2.7.7.24). Catalysed by glucose-1-phosphate thymidylyltransferase: rfbA (E5E96_00015), rfbA (E5E96_22655).
  dTDP-glucose => dTDP-4-oxo-6-deoxy-D-glucose. dTDP-glucose <=> dTDP-4-oxo-6-deoxy-D-glucose + H2O (R06513, EC 4.2.1.46). Catalysed by dTDP-glucose 4,6-dehydratase: rfbB (E5E96_00020), rfbB (E5E96_22660).

Name of this pathway: Acarbose and validamycin biosynthesis - Aeromonas sp. 1805
KEGG pathway aerz00525
Class: Metabolism > Biosynthesis of other secondary metabolites
